One subsystem of Path2Models BMID000000141349, a genome-scale metabolic model of Clostridium acetobutylicum DSM 1731: 8 reactions and 7 genes.
The model assigns no subsystems; reactions are grouped by the KEGG pathway of their KEGG reaction, so a group may be only a fragment of its pathway. Arrows are two-way because the pipeline did not curate directions.

1. Benzoyl phosphate phosphohydrolase, EC 3.6.1.7
   H2O + Benzoyl phosphate ⇌ 2 H(+) + benzoate + phosphate  (intracellular)
   Genes: SMB_RS14500 [SMB_G2866]
   KEGG R01421

2. 3-hydroxy-5-oxohexanoyl-CoA:acetate CoA-transferase, EC 2.8.3.-, 2.8.3.8
   acetate + 3-hydroxy-5- oxohexanoyl-CoA ⇌ acetyl-CoA(4-) + 3-hydroxy-5-oxohexanoate  (intracellular)
   Genes: ctfA [SMB_P161]
   KEGG R07832

3. R07831, EC 3.7.1.-
   H2O + Dihydrophloroglucinol ⇌ H(+) + 3-hydroxy-5-oxohexanoate  (intracellular)
   KEGG R07831

4. R07833, EC 2.3.1.-
   CoA + 3-hydroxy-5- oxohexanoyl-CoA ⇌ acetyl-CoA(4-) + (S)-3-hydroxybutanoyl-CoA(4-)  (intracellular)
   KEGG R07833

5. (S)-3-Hydroxybutanoyl-CoA hydro-lyase, EC 4.2.1.-, 4.2.1.116, 4.2.1.17, 4.2.1.55
   H2O + crotonoyl-CoA(4-) ⇌ (S)-3-hydroxybutanoyl-CoA(4-)  (intracellular)
   Genes: SMB_RS13920 [SMB_G2747] or MetaCyc_GIVN_610_MONOMER or MetaCyc_GIVN_2085_MONOMER or MetaCyc_GIVN_2089_MONOMER or MetaCyc_GIVN_2813_MONOMER
   KEGG R03026

6. Gallate carboxy-lyase, EC 4.1.1.59
   H(+) + gallate ⇌ CO(2) + pyrogallol  (intracellular)
   KEGG R03247

7. 1,2,3,5-Tetrahydroxybenzene:1,2,3-trihydroxybenzene hydroxytransferase, EC 1.97.1.2
   pyrogallol + 1,2,3,5-tetrahydroxybenzene ⇌ phloroglucinol + 1,2,3,5-tetrahydroxybenzene  (intracellular)
   KEGG R04297

8. dihydrophloroglucinol:NADP+ oxidoreductase, EC 1.3.1.57
   H(+) + phloroglucinol + NADPH ⇌ Dihydrophloroglucinol + NADP(+)  (intracellular)
   KEGG R05308

Genes: SMB_RS14500, ctfA, SMB_RS13920, MetaCyc_GIVN_610_MONOMER, MetaCyc_GIVN_2085_MONOMER, MetaCyc_GIVN_2089_MONOMER, MetaCyc_GIVN_2813_MONOMER

Subsystem: Aminobenzoate degradation